Organism: Rattus norvegicus
Category: Metabolic

Reactions and transport:
1. NADH + Dihydroxyacetone phosphate + Hydrogen Ion => NAD + Glycerol 3-phosphate; catalyst: Glycerol-3-phosphate dehydrogenase [NAD(+)], cytoplasmic (Gpd1l)
2. Tetradecanoyl-CoA + Glycerol 3-phosphate => Coenzyme A + LPA(14:0/0:0); catalyst: Glycerol-3-phosphate acyltransferase 2, mitochondrial (Gpat2)
3. Transport: LPA(14:0/0:0) [Mitochondrial Outer Membrane] => LPA(14:0/0:0) [Endoplasmic Reticulum Membrane]
4. Linoleoyl-CoA + LPA(14:0/0:0) => Coenzyme A + PA(14:0/18:2(9Z,12Z)); catalyst: 1-acylglycerol-3-phosphate O-acyltransferase 1
5. Water + PA(14:0/18:2(9Z,12Z)) => DG(14:0/18:2(9Z,12Z)/0:0) + Phosphate; catalyst: Lipin 2
6. Linoleoyl-CoA + DG(14:0/18:2(9Z,12Z)/0:0) => Coenzyme A + TG(14:0/18:2(9Z,12Z)/18:2(9Z,12Z)); catalyst: Diacylglycerol O-acyltransferase (Dgat1)

Linked pathways:
Glycolysis via Dihydroxyacetone phosphate

Proteins:
Glycerol-3-phosphate dehydrogenase [NAD(+)] (Gpd1l, D3ZAP9); Glycerol-3-phosphate acyltransferase 2, mitochondrial (Gpat2, D3ZI76); 1-acylglycerol-3-phosphate O-acyltransferase 1; Lipin 2; Diacylglycerol O-acyltransferase 1 (Dgat1, Q9ERM3)

Metabolites:
Coenzyme A; DG(14:0/18:2(9Z,12Z)/0:0); Dihydroxyacetone phosphate; Glycerol 3-phosphate; Hydrogen Ion; LPA(14:0/0:0); Linoleoyl-CoA; NAD; NADH; PA(14:0/18:2(9Z,12Z)); Phosphate; TG(14:0/18:2(9Z,12Z)/18:2(9Z,12Z)); Tetradecanoyl-CoA; Water

Summary:
A triglyceride (TG, triacylglycerol, TAG, or triacylglyceride) is an ester derived from glycerol and three fatty acids. Triglycerides are the main constituents of body fat in humans and other animals, as well as vegetable fat. They are also present in the blood to enable the bidirectional transference of adipose fat and blood glucose from the liver, and are a major component of human skin oils (Wikipedia). De novo biosynthesis of triglycerides is also known as the phosphatidic acid pathway, and it is mainly associated with the liver and adipose tissue. All membrane-localized enzymes are coloured dark green in the image. First, dihydroxyacetone phosphate (or glycerone phosphate) from glycolysis is used by the cytosolic enzyme glycerol-3-phosphate dehydrogenase [NAD(+)] to synthesize sn-glycerol 3-phosphate. Second, the mitochondrial outer membrane enzyme glycerol-3-phosphate acyltransferase esterifies an acyl-group to the sn-1 position of sn-glycerol 3-phosphate to form 1-acyl-sn-glycerol 3-phosphate (lysophosphatidic acid or LPA). The next three steps are localized to the endoplasmic reticulum membrane. The enzyme 1-acyl-sn-glycerol-3-phosphate acyltransferase converts LPA into phosphatidic acid (1,2-diacyl-sn-glycerol 3-phosphate) by esterifying an acyl-group to the sn-2 position of the glycerol backbone. Next, magnesium-dependent phosphatidate phosphatase catalyzes the conversion of phosphatidic acid into diacylglycerol. Last, the enzyme diacylglycerol O-acyltransferase synthesizes triacylglycerol from diacylglycerol and a fatty acyl-CoA.

Pathway: De Novo Triacylglycerol Biosynthesis TG(14:0/18:2(9Z,12Z)/18:2(9Z,12Z)) (SMP0088119, PW089138)